Pathway: Pantothenate and CoA biosynthesis - Francisella tularensis subsp. holarctica FSC200
KEGG pathway fti00770
Organism: Francisella tularensis subsp. holarctica FSC200 (Prokaryotes > Bacteria > other Gammaproteobacteria > Francisella)
Derived from the reference map by orthology, which does not show that the pathway is active here.
Class: Metabolism > Metabolism of cofactors and vitamins

## Coenzyme A biosynthesis, pantothenate => CoA (module M00120, complete in this genome)
1. Pantothenate => D-4'-Phosphopantothenate. ATP + Pantothenate <=> ADP + D-4'-Phosphopantothenate (R03018, EC 2.7.1.33). Catalysed by type III pantothenate kinase: FTS_0672, FTS_1624.
2. D-4'-Phosphopantothenate => (R)-4'-Phosphopantothenoyl-L-cysteine. CTP + D-4'-Phosphopantothenate + L-Cysteine <=> CMP + Diphosphate + (R)-4'-Phosphopantothenoyl-L-cysteine (R04231, EC 6.3.2.5). Catalysed by phosphopantothenoylcysteine decarboxylase / phosphopantothenate---cysteine ligase: dfp (FTS_0801).
3. (R)-4'-Phosphopantothenoyl-L-cysteine => Pantetheine 4'-phosphate. (R)-4'-Phosphopantothenoyl-L-cysteine <=> Pantetheine 4'-phosphate + CO2 (R03269, EC 4.1.1.36). Catalysed by phosphopantothenoylcysteine decarboxylase / phosphopantothenate---cysteine ligase: dfp.
4. Pantetheine 4'-phosphate <=> Dephospho-CoA. ATP + Pantetheine 4'-phosphate <=> Diphosphate + Dephospho-CoA (R03035, EC 2.7.7.3). Catalysed by pantetheine-phosphate adenylyltransferase: coaD (FTS_1297).
5. Dephospho-CoA => CoA. ATP + Dephospho-CoA <=> ADP + CoA (R00130, EC 2.7.1.24). Catalysed by dephospho-CoA kinase: coaE (FTS_0307).

## Pantothenate biosynthesis, valine/L-aspartate => pantothenate (module M00119, partly present)
1. L-Valine <=> 3-Methyl-2-oxobutanoic acid. L-Valine + 2-Oxoglutarate <=> 3-Methyl-2-oxobutanoic acid + L-Glutamate (R01214, EC 2.6.1.42). Catalysed by branched-chain amino acid aminotransferase: ilvE (FTS_0122).
2. 3-Methyl-2-oxobutanoic acid => 2-Dehydropantoate. 5,10-Methylenetetrahydrofolate + 3-Methyl-2-oxobutanoic acid + H2O <=> Tetrahydrofolate + 2-Dehydropantoate (R01226, EC 2.1.2.11). Catalysed by 3-methyl-2-oxobutanoate hydroxymethyltransferase: panB (FTS_0675).
3. 2-Dehydropantoate <=> (R)-Pantoate. (R)-Pantoate + NADP+ <=> 2-Dehydropantoate + NADPH + H+ (R02472, EC 1.1.1.169). Catalysed by 2-dehydropantoate 2-reductase: FTS_0676.
4. New starting compound: L-Aspartate => beta-Alanine. L-Aspartate <=> beta-Alanine + CO2 (R00489, EC 4.1.1.11). Catalysed by aspartate 1-decarboxylase: panD (FTS_0673).
5. (R)-Pantoate + beta-Alanine => Pantothenate. ATP + (R)-Pantoate + beta-Alanine <=> AMP + Diphosphate + Pantothenate (R02473, EC 6.3.2.1). Catalysed by pantoate--beta-alanine ligase: panC (FTS_0674).

## Further reactions
- CoA + Apo-[acyl-carrier protein] => Acyl-carrier protein + Adenosine 3',5'-bisphosphate. CoA + Apo-[acyl-carrier protein] <=> Adenosine 3',5'-bisphosphate + Acyl-carrier protein (R01625, EC 2.7.8.-). Catalysed by 4'-phosphopantetheinyl transferase: FTS_1816.
- Pyruvate => (S)-2-Acetolactate. (S)-2-Acetolactate + CO2 <=> 2 Pyruvate (R00226, EC 2.2.1.6). Catalysed by acetolactate synthase I/III small subunit: ilvN (FTS_0899).
- (S)-2-Acetolactate => (R)-2,3-Dihydroxy-3-methylbutanoate. (R)-2,3-Dihydroxy-3-methylbutanoate + NADP+ <=> (S)-2-Acetolactate + NADPH + H+ (R04439, EC 1.1.1.86). Catalysed by ketol-acid reductoisomerase: ilvC (FTS_0900).
- Pantetheine => Pantetheine 4'-phosphate. ATP + Pantetheine <=> ADP + Pantetheine 4'-phosphate (R02971, EC 2.7.1.33). Catalysed by type III pantothenate kinase: FTS_0672, FTS_1624.
- N-((R)-Pantothenoyl)-L-cysteine => (R)-4'-Phosphopantothenoyl-L-cysteine. ATP + N-((R)-Pantothenoyl)-L-cysteine <=> ADP + (R)-4'-Phosphopantothenoyl-L-cysteine (R04391, EC 2.7.1.33). Catalysed by type III pantothenate kinase: FTS_0672, FTS_1624.

## Modules complete in this genome
- Coenzyme A biosynthesis, pantothenate => CoA (M00120)
